Glycolysis/gluconeogenesis in Lactobacillus plantarum ERR2221349
Subsystem of AGORA2 Lactobacillus plantarum ERR2221349, a genome-scale metabolic model of Lactobacillus plantarum ERR2221349, version 2.01. It holds 32 reactions and 48 genes.
Reactions are grouped by the subsystem they have in other AGORA2 strains.

1. 6-phospho-beta-glucosidase (6PHBG), EC 3.2.1.86
   H2O + Salicin 6-phosphate => 2-(Hydroxymethyl)phenol + D-Glucose 6-phosphate  (cytoplasm)
   Genes: ERR2221349.contigs.RAST.CDS.698 or ERR2221349.contigs.RAST.CDS.697 or ERR2221349.contigs.RAST.CDS.1270 or ERR2221349.contigs.RAST.CDS.701 or ERR2221349.contigs.RAST.CDS.1707 or ERR2221349.contigs.RAST.CDS.888 or ERR2221349.contigs.RAST.CDS.1708 or ERR2221349.contigs.RAST.CDS.1883 or ERR2221349.contigs.RAST.CDS.231 or ERR2221349.contigs.RAST.CDS.1736

2. alpha-D-Glucose 6-phosphate ketol-isomerase (G6PI), EC 5.3.1.9
   D-Glucose 6-phosphate <=> beta-D-glucose 6-phosphate  (cytoplasm)
   Genes: ERR2221349.contigs.RAST.CDS.3206

3. beta-D-Glucose 6-phosphate ketol-isomerase (G6PI3), EC 5.3.1.9
   beta-D-glucose 6-phosphate <=> D-Fructose 6-phosphate  (cytoplasm)
   Genes: ERR2221349.contigs.RAST.CDS.3206

4. Phosphofructokinase (PFK), EC 2.7.1.11
   ATP + D-Fructose 6-phosphate => ADP + D-Fructose 1,6-bisphosphate + H+  (cytoplasm)
   Genes: ERR2221349.contigs.RAST.CDS.2297

5. Fructose-Bisphosphate Aldolase (FBA), EC 4.1.2.13
   D-Fructose 1,6-bisphosphate <=> Dihydroxyacetone phosphate + Glyceraldehyde 3-phosphate  (cytoplasm)
   Genes: ERR2221349.contigs.RAST.CDS.2495

6. Triose-Phosphate Isomerase (TPI), EC 5.3.1.1
   Dihydroxyacetone phosphate <=> Glyceraldehyde 3-phosphate  (cytoplasm)
   Genes: ERR2221349.contigs.RAST.CDS.1103

7. Glyceraldehyde-3-Phosphate Dehydrogenase (GAPD), EC 1.2.1.12, 1.2.1.59
   Glyceraldehyde 3-phosphate + NAD+ + phosphate <=> 3-Phospho-D-glyceroyl phosphate + H+ + NADH  (cytoplasm)
   Genes: ERR2221349.contigs.RAST.CDS.1105

8. Phosphoglycerate Kinase (PGK), EC 2.7.2.3
   3-Phospho-D-glycerate + ATP <=> 3-Phospho-D-glyceroyl phosphate + ADP  (cytoplasm)
   Genes: ERR2221349.contigs.RAST.CDS.1104

9. Glucose-6-Phosphate Isomerase (PGI), EC 5.3.1.9
   D-Glucose 6-phosphate <=> D-Fructose 6-phosphate  (cytoplasm)
   Genes: ERR2221349.contigs.RAST.CDS.3206

10. phosphoglucomutase (PGMT2), EC 5.4.2.2
   beta D-Glucose 1-phosphate <=> beta-D-glucose 6-phosphate  (cytoplasm)
   Genes: ERR2221349.contigs.RAST.CDS.2757 or ERR2221349.contigs.RAST.CDS.2729

11. Phosphoglucomutase (PGMT), EC 5.4.2.2, 5.4.2.5, 5.4.2.8
   D-Glucose 1-phosphate <=> D-Glucose 6-phosphate  (cytoplasm)
   Genes: ERR2221349.contigs.RAST.CDS.1126

12. Salicin 6 phosphate glucohydrolase (6PHBG2), EC 3.2.1.86
   H2O + Salicin 6-phosphate => 2-(Hydroxymethyl)phenol + beta-D-glucose 6-phosphate  (cytoplasm)
   Genes: ERR2221349.contigs.RAST.CDS.1708 or ERR2221349.contigs.RAST.CDS.701 or ERR2221349.contigs.RAST.CDS.1707 or ERR2221349.contigs.RAST.CDS.888 or ERR2221349.contigs.RAST.CDS.231 or ERR2221349.contigs.RAST.CDS.1736 or ERR2221349.contigs.RAST.CDS.1883 or ERR2221349.contigs.RAST.CDS.698 or ERR2221349.contigs.RAST.CDS.1270 or ERR2221349.contigs.RAST.CDS.697

13. Arbutin 6-phosphate glucohydrolase (AB6PGH), EC 3.2.1.86
   Arbutin 6-phosphate + H2O => D-Glucose 6-phosphate + Hydroquinone  (cytoplasm)
   Genes: ERR2221349.contigs.RAST.CDS.1736 or ERR2221349.contigs.RAST.CDS.231 or ERR2221349.contigs.RAST.CDS.1883 or ERR2221349.contigs.RAST.CDS.1708 or ERR2221349.contigs.RAST.CDS.888 or ERR2221349.contigs.RAST.CDS.701 or ERR2221349.contigs.RAST.CDS.1707 or ERR2221349.contigs.RAST.CDS.1270 or ERR2221349.contigs.RAST.CDS.697 or ERR2221349.contigs.RAST.CDS.698

14. Arbutin 6-phosphate glucohydrolase (AB6PGH2), EC 3.2.1.86
   Arbutin 6-phosphate + H2O => beta-D-glucose 6-phosphate + Hydroquinone  (cytoplasm)
   Genes: ERR2221349.contigs.RAST.CDS.698 or ERR2221349.contigs.RAST.CDS.697 or ERR2221349.contigs.RAST.CDS.1270 or ERR2221349.contigs.RAST.CDS.1707 or ERR2221349.contigs.RAST.CDS.701 or ERR2221349.contigs.RAST.CDS.888 or ERR2221349.contigs.RAST.CDS.1708 or ERR2221349.contigs.RAST.CDS.1883 or ERR2221349.contigs.RAST.CDS.231 or ERR2221349.contigs.RAST.CDS.1736

15. alcohol dehydrogenase (ethanol) (ALCD2x), EC 1.1.1.1, 1.1.1.71
   Ethanol + NAD+ <=> Acetaldehyde + H+ + NADH  (cytoplasm)
   Genes: ERR2221349.contigs.RAST.CDS.2803 or ERR2221349.contigs.RAST.CDS.290 or ERR2221349.contigs.RAST.CDS.1235 or ERR2221349.contigs.RAST.CDS.2496 or ERR2221349.contigs.RAST.CDS.2087 or ERR2221349.contigs.RAST.CDS.291

16. Aldehyde Dehydrogenase (Acetaldehyde, NAD) (ALDD2x), EC 1.2.1.3, 1.2.1.5
   Acetaldehyde + H2O + NAD+ => Acetate + 2 H+ + NADH  (cytoplasm)
   Genes: ERR2221349.contigs.RAST.CDS.2744

17. Acetyl Coenzyme A Synthetase (ACS), EC 6.2.1.1
   Acetate + ATP + CoA => Acetyl-CoA + AMP + Diphosphate  (cytoplasm)

18. pyruvate dehydrogenase (dihydrolipoamide) reversible (PDHbr), EC 2.3.1.12
   S-Acetyldihydrolipoamide + CoA <=> Acetyl-CoA + dihydrolipoamide  (cytoplasm)
   Genes: ERR2221349.contigs.RAST.CDS.1299

19. pyruvate dehydrogenase (dihydrolipoamide dehydrogenase) (PDHc), EC 1.8.1.4
   dihydrolipoamide + NAD+ => H+ + lipoamide + NADH  (cytoplasm)
   Genes: ERR2221349.contigs.RAST.CDS.1300

20. aldehyde dehydrogenase D glyceraldehyde NAD (ALDD8x)
   D-Glyceraldehyde + H2O + NAD+ => D-glycerate + 2 H+ + NADH  (cytoplasm)
   Genes: ERR2221349.contigs.RAST.CDS.2744

21. 6-phospho-beta-glucosidase (BGLA1), EC 3.2.1.86
   6-Phospho-beta-D-glucosyl-(1,4)-D-glucose + H2O => D-Glucose 6-phosphate + D-glucose  (cytoplasm)
   Genes: ERR2221349.contigs.RAST.CDS.698 or ERR2221349.contigs.RAST.CDS.1270 or ERR2221349.contigs.RAST.CDS.697 or ERR2221349.contigs.RAST.CDS.1708 or ERR2221349.contigs.RAST.CDS.888 or ERR2221349.contigs.RAST.CDS.701 or ERR2221349.contigs.RAST.CDS.1707 or ERR2221349.contigs.RAST.CDS.1736 or ERR2221349.contigs.RAST.CDS.231 or ERR2221349.contigs.RAST.CDS.1883

22. aldose 1-epimerase (glucose), reversible (GALM1r), EC 5.1.3.3
   beta D-glucose <=> D-glucose  (cytoplasm)
   Genes: ERR2221349.contigs.RAST.CDS.1071 or ERR2221349.contigs.RAST.CDS.859 or ERR2221349.contigs.RAST.CDS.2150

23. Hexokinase (D-Glucose:ATP) (HEX1), EC 2.7.1.1, 2.7.1.2
   ATP + D-glucose => ADP + D-Glucose 6-phosphate + H+  (cytoplasm)
   Genes: ERR2221349.contigs.RAST.CDS.2937

24. Enolase (ENO), EC 4.2.1.11
   D-Glycerate 2-phosphate <=> H2O + Phosphoenolpyruvate  (cytoplasm)
   Genes: ERR2221349.contigs.RAST.CDS.2316 or ERR2221349.contigs.RAST.CDS.3038 or ERR2221349.contigs.RAST.CDS.1102

25. Pyruvate Kinase (PYK), EC 2.7.1.40
   ADP + H+ + Phosphoenolpyruvate => ATP + Pyruvate  (cytoplasm)
   Genes: ERR2221349.contigs.RAST.CDS.2296

26. L-Lactate Dehydrogenase (LDH_L), EC 1.1.1.27
   L-lactate + NAD+ <=> H+ + NADH + Pyruvate  (cytoplasm)
   Genes: ERR2221349.contigs.RAST.CDS.515 or ERR2221349.contigs.RAST.CDS.1301 or ERR2221349.contigs.RAST.CDS.1960 or ERR2221349.contigs.RAST.CDS.3327 or ERR2221349.contigs.RAST.CDS.386 or ERR2221349.contigs.RAST.CDS.2478

27. phosphoenolpyruvate synthase (PPS), EC 2.7.9.2
   ATP + H2O + Pyruvate => AMP + 2 H+ + Phosphoenolpyruvate + phosphate  (cytoplasm)
   Genes: ERR2221349.contigs.RAST.CDS.2308

28. fructose-1-phosphate kinase (FRUK), EC 2.7.1.56
   ATP + D-Fructose 1-phosphate => ADP + D-Fructose 1,6-bisphosphate + H+  (cytoplasm)
   Genes: ERR2221349.contigs.RAST.CDS.1347 and unknown gene

29. glucose-1-phosphate adenylyltransferase (GLGC), EC 2.7.7.27
   ATP + D-Glucose 1-phosphate + H+ => ADP alpha-D-glucoside(2-) + Diphosphate  (cytoplasm)
   Genes: ERR2221349.contigs.RAST.CDS.2763 and ERR2221349.contigs.RAST.CDS.2764

30. ATPD-glucose 6-phosphotransferase (HEXb), EC 2.7.1.1
   ATP + beta D-glucose => ADP + beta-D-glucose 6-phosphate + H+  (cytoplasm)
   Genes: ERR2221349.contigs.RAST.CDS.2937

31. Phosphofructokinase (PFK_2), EC 2.7.1.11
   ATP + D-Tagatose 6-phosphate => ADP + H+ + D-Tagatose 1,6-biphosphate  (cytoplasm)
   Genes: (unknown gene and ERR2221349.contigs.RAST.CDS.1347) or ERR2221349.contigs.RAST.CDS.2297

32. Phosphoglycerate Mutase (PGM), EC 5.4.2.1, 5.4.2.11, 5.4.2.12
   D-Glycerate 2-phosphate <=> 3-Phospho-D-glycerate  (cytoplasm)
   Genes: ERR2221349.contigs.RAST.CDS.1786 or ERR2221349.contigs.RAST.CDS.589